AGORA2 Helicobacter pylori Aklavik86: N-glycan degradation
Organism: Helicobacter pylori Aklavik86
3 reactions and 3 genes.
Reactions are grouped by the subsystem they have in other AGORA2 strains.

1. CMP-N-acetylneuraminate:alpha-N-acetylneuraminyl-2,3-beta-D-galactoside alpha-2,8-N-acetylneuraminyltransferase
   CMP-N-acetyl-beta-neuraminate(2-) + alpha-N-acetylneuraminosyl-(2->3)-beta-D-galactosyl-(1->4)-beta-D-glucosylceramide(1-) <-> CMP + GD3 + H+  (cytoplasm)
   Genes: HPAKL86_RS03480

2. CMP-N-acetylneuraminate:alpha-N-acetylneuraminyl-2,3-beta-D-galactoside alpha-2,8-N-acetylneuraminyltransferase
   alpha-N-Acetylneuraminyl-2,3-beta-D-galactosyl-R + CMP-N-acetyl-beta-neuraminate(2-) <-> alpha-N-Acetylneuraminyl-2,8-alpha-N-acetylneuraminyl-2,3-beta-D- galactosyl-R + CMP + H+  (cytoplasm)
   Genes: HPAKL86_RS03480

3. UDP-alpha-D-galactose:D-galactosyl-(1->4)-beta-D-glucosyl-R 3-beta-galactosyltransferase
   D-Galactosyl-1,4-beta-D-glucosyl-R + UDP-D-galactose(2-) <-> D-Galactosyl-1,3-beta-D-galactosyl-1,4-beta-D-glucosyl-R + H+ + UDP  (cytoplasm)
   Genes: WP_015086945.1 or HPAKL86_RS02790

Genes: HPAKL86_RS03480, WP_015086945.1, HPAKL86_RS02790